Pathway: Fluorobenzoate degradation - Mycobacterium tuberculosis Haarlem/NITR202
KEGG pathway mtuh00364
Organism: Mycobacterium tuberculosis Haarlem/NITR202 (Prokaryotes > Bacteria > Actinomycetota > Mycobacterium)
Derived from the reference map by orthology, which does not show that the pathway is active here.
Class: Metabolism > Xenobiotics biodegradation and metabolism

Reactions:
  5-Fluoromuconolactone => 2-Maleylacetate. 5-Fluoromuconolactone + H2O <=> 2-Maleylacetate + Hydrofluoric acid (R08120, EC 3.1.1.45). Catalysed by carboxymethylenebutenolidase: I917_14485.
  4-Fluoromuconolactone => 2-Maleylacetate. 4-Fluoromuconolactone + H2O <=> 2-Maleylacetate + Hydrofluoric acid (R08121, EC 3.1.1.45). Catalysed by carboxymethylenebutenolidase: I917_14485.
